One subsystem of Bacteroides_massiliensis_B846dnLKV334 (opencobra/cobratoolbox), a genome-scale metabolic model of Phocaeicola massiliensis: 14 reactions and 12 genes.

- D-ribulose 5-phosphate(2-) → H+ + Formate + 3,4-dihydroxy-2-butanone 4-phosphate in the cytosol. 3,4-Dihydroxy-2-butanone-4-phosphate synthase (EC 4.1.99.12), encoded by 1121098.3.peg.199.
- 3,4-dihydroxy-2-butanone 4-phosphate + 4-(1-D-Ribitylamino)-5-aminouracil → 2 H2O + phosphate + 6,7-Dimethyl-8-(1-D-ribityl)lumazine in the cytosol. riboflavin synthase (EC 2.5.1.78, 2.5.1.9), encoded by 1121098.3.peg.1872.
- 2 6,7-Dimethyl-8-(1-D-ribityl)lumazine → Riboflavin + 4-(1-D-Ribitylamino)-5-aminouracil in the cytosol. riboflavin synthase (EC 2.5.1.9), encoded by 1121098.3.peg.847.
- H+ + NADH + Riboflavin → NAD+ + Reduced riboflavin in the cytosol. flavin reductase (NAD) (EC 1.5.1.36, 1.5.1.41), encoded by g.29559.CDS.2111.
- ATP + Riboflavin → H+ + ADP + FMN in the cytosol. riboflavin kinase (EC 2.7.1.26), encoded by 1121098.3.peg.2739.
- H+ + ATP + FMN → Diphosphate + FAD in the cytosol. FMN adenylyltransferase (EC 2.7.7.2), encoded by 1121098.3.peg.2739.
- 3 H2O + GTP → 2 H+ + Diphosphate + Formate + 2,5-Diamino-6-hydroxy-4-(5-phosphoribosylamino)-pyrimidine in the cytosol. GTP cyclohydrolase II, encoded by g.29559.CDS.870.
- H2O + H+ + 2,5-Diamino-6-hydroxy-4-(5-phosphoribosylamino)-pyrimidine → Ammonium + 5-Amino-6-(5-phosphoribosylamino)uracil in the cytosol. diaminohydroxyphosphoribosylaminopyrimidine deaminase, encoded by g.29559.CDS.3670 and g.29559.CDS.3670.
- H+ + NADPH + 5-Amino-6-(5-phosphoribosylamino)uracil → NADP+ + 5-Amino-6-(5-phosphoribitylamino)uracil in the cytosol. 5-amino-6-(5-phosphoribosylamino)uracil reductase (EC 1.1.1.193), encoded by 1121098.3.peg.3334.
- H2O + 5-Amino-6-(5-phosphoribitylamino)uracil → phosphate + 4-(1-D-Ribitylamino)-5-aminouracil in the cytosol. pyrimidine phosphatase (EC 3.1.3.-, 3.1.3.104), encoded by unknown gene.
- 3 H2O + GTP → 2 H+ + Diphosphate + Formate + 2,5-Diamino-6-(ribosylamino)-4-(3H)-pyrimidinone 5-phosphate in the cytosol. GTP cyclohydrolase II (25drapp) (EC 3.5.4.25), encoded by 1121098.3.peg.199.
- H2O + H+ + 2,5-Diamino-6-(ribosylamino)-4-(3H)-pyrimidinone 5-phosphate → Ammonium + 5-Amino-6-(5-phosphoribosylamino)uracil in the cytosol. diaminohydroxyphosphoribosylaminopryrimidine deaminase (25drapp) (EC 3.5.4.26), encoded by 1121098.3.peg.3334.
- ATP + GTP → H+ + AMP + Guanosine 3-diphosphate 5-triphosphate in the cytosol. GTP diphosphokinase (EC 2.7.6.5), encoded by g.29559.CDS.605 or g.29559.CDS.185.
- H2O + NMN → phosphate + N-Ribosylnicotinamide in the cytosol. 5-nucleotidase (dTMP) (EC 3.1.3.35, 3.1.3.5, 3.1.3.89), encoded by g.29559.CDS.1592 or g.29559.CDS.1499.

Subsystem: Vitamin B2 metabolism